One subsystem of AGORA 1.03 Ruminococcus torques L2-14, a genome-scale metabolic model of Ruminococcus torques L2-14: 7 reactions and 8 genes.

- L-arabinitol + Nicotinamide adenine dinucleotide phosphate <-> L-arabinose + proton + Nicotinamide adenine dinucleotide phosphate - reduced in the cytosol. L-arabinitol:NADP oxidoreductase, encoded by 657313.3.peg.3127.
- L-arabinose <-> L-Ribulose in the cytosol. L-arabinose isomerase (EC 5.3.1.4, 5.3.1.5), encoded by 657313.3.peg.2481.
- 2-Dehydro-3-deoxy-D-gluconate + ATP -> 2-Dehydro-3-deoxy-D-gluconate 6-phosphate + ADP + proton in the cytosol. 2-dehydro-3-deoxygluconokinase (EC 2.7.1.178, 2.7.1.45), encoded by 657313.3.peg.765.
- L-Ribulose 5-phosphate <-> L-Xylulose 5-phosphate in the cytosol. L-ribulose-5-phosphate 3-epimerase, encoded by 657313.3.peg.2422 or 657313.3.peg.730.
- L-Ribulose 5-phosphate <-> D-xylulose 5-phosphate(2-) in the cytosol. L-ribulose-phosphate 4-epimerase (EC 5.1.3.4), encoded by 657313.3.peg.2480.
- ATP + L-xylulose <-> ADP + proton + L-Xylulose 1-phosphate in the cytosol. Rhamnulokinase, encoded by 657313.3.peg.602.
- Water + 2 Nicotinamide adenine dinucleotide + UDPglucose <-> 3 proton + 2 Nicotinamide adenine dinucleotide - reduced + UDP-D-glucuronate in the cytosol. UDPglucoseNAD+ oxidoreductase, encoded by 657313.3.peg.1733.

Subsystem: Pentose and glucuronate interconversions